Path2Models BMID000000140215: Vitamin B6 metabolism
Organism: Streptococcus equi subsp. equi (strain 4047)
7 reactions and 3 genes.
The model assigns no subsystems; reactions are grouped by the KEGG pathway of their KEGG reaction, so a group may be only a fragment of its pathway. Arrows are two-way because the pipeline did not curate directions.

reaction | equation | compartment | EC | gene rule | PMID
MNXR4534_i: ATP:pyridoxal 5'-phosphotransferase | H(+) + pyridoxamine 5'-phosphate(1-) + ADP <=> ATP + pyridoxaminium(1+) | intracellular | 2.7.1.35 | SEQ_1083 or SEQ_1953 | -
MNXR3064_i: pyridoxamine-5'-phosphate phosphohydrolase | H2O + pyridoxamine 5'-phosphate(1-) <=> pyridoxaminium(1+) + phosphate | intracellular | 3.1.3.74 | SEQ_1083 or SEQ_1953 | -
MNXR4539_i: ATP:pyridoxine 5'-phosphotransferase | H(+) + pyridoxine 5'-phosphate(2-) + ADP <=> ATP + pyridoxine | intracellular | 2.7.1.-, 2.7.1.35 | SEQ_1083 or SEQ_1953 | -
MNXR4141_i: pyridoxine-5'-phosphate phosphohydrolase | H2O + pyridoxine 5'-phosphate(2-) <=> pyridoxine + phosphate | intracellular | 3.1.3.74 | SEQ_1083 or SEQ_1953 | -
MNXR239_i: O-Phospho-4-hydroxy-L-threonine phospho-lyase (adding water) | H2O + 4-(phosphonooxy)-L-threonine <=> 4-hydroxy-L-threonine + phosphate | intracellular | 4.2.3.1 | SEQ_0052 | -
MNXR4538_i: ATP:pyridoxal 5'-phosphotransferase | H(+) + pyridoxal 5'-phosphate + ADP <=> ATP + pyridoxal | intracellular | 2.7.1.35 | SEQ_1083 or SEQ_1953 | -
MNXR4543_i: pyridoxal-5'-phosphate phosphohydrolase | pyridoxal + phosphate <=> pyridoxal 5'-phosphate + H2O | intracellular | 3.1.3.74 | SEQ_1083 or SEQ_1953 | -